Cardiolipin Biosynthesis CL(18:2(9Z,12Z)/18:2(9Z,12Z)/18:4(6Z,9Z,12Z,15Z)/18:0) (SMP0217694)

Organism: Homo sapiens
Category: Metabolite Pathway / Metabolic

Description
Cardiolipin (CL) is an important component of the inner mitochondrial membrane where it constitutes about 20% of the total lipid composition. It is essential for the optimal function of numerous enzymes that are involved in mitochondrial energy metabolism (Wikipedia). Cardiolipin biosynthesis occurs mainly in the mitochondria, but there also exists an alternative synthesis route for CDP-diacylglycerol that takes place in the endoplasmic reticulum. This second route may supplement this pathway. All membrane-localized enzymes are coloured dark green in the image. First, dihydroxyacetone phosphate (or glycerone phosphate) from glycolysis is used by the cytosolic enzyme glycerol-3-phosphate dehydrogenase [NAD(+)] to synthesize sn-glycerol 3-phosphate. Second, the mitochondrial outer membrane enzyme glycerol-3-phosphate acyltransferase esterifies an acyl-group to the sn-1 position of sn-glycerol 3-phosphate to form 1-acyl-sn-glycerol 3-phosphate (lysophosphatidic acid or LPA). Third, the enzyme 1-acyl-sn-glycerol-3-phosphate acyltransferase converts LPA into phosphatidic acid (PA or 1,2-diacyl-sn-glycerol 3-phosphate) by esterifying an acyl-group to the sn-2 position of the glycerol backbone. PA is then transferred to the inner mitochondrial membrane to continue cardiolipin synthesis. Fourth, magnesium-dependent phosphatidate cytidylyltransferase catalyzes the conversion of PA into CDP-diacylglycerol. Fifth, CDP-diacylglycerol--glycerol-3-phosphate 3-phosphatidyltransferase synthesizes phosphatidylglycerophosphate (PGP). Sixth, phosphatidylglycerophosphatase and protein-tyrosine phosphatase dephosphorylates PGP to form phosphatidylglycerol (PG). Last, cardiolipin synthase catalyzes the synthesis of cardiolipin by transferring a phosphatidyl group from a second CDP-diacylglycerol to PG. It requires a divalent metal cation cofactor.

References
PMID 16678169, PMID 21173190, PMID 22409430, PMID 18238778, PMID 24549054, PMID 7772607, PMID 14702039, PMID 17974005